AGORA2 Klebsiella pneumoniae subsp pneumoniae ST258 K28BO: Transport
Organism: Klebsiella pneumoniae subsp pneumoniae ST258 K28BO
8 reactions.
Reactions are grouped by the subsystem they have in other AGORA2 strains.

- 5-Aminosalicylic Acid (Mesalamine) [periplasm] + ATP [cytoplasm] + H2O [cytoplasm] -> 5-Aminosalicylic Acid (Mesalamine) [cytoplasm] + ADP [cytoplasm] + H+ [cytoplasm] + phosphate [cytoplasm]. 5-aminosalicylic acid ABC transporter, periplasmatic, no gene assigned.
- N-Acetyl-5-Aminosalicylic Acid [cytoplasm] + ATP [cytoplasm] + H2O [cytoplasm] -> N-Acetyl-5-Aminosalicylic Acid [periplasm] + ADP [cytoplasm] + H+ [cytoplasm] + phosphate [cytoplasm]. N-Acetyl-5-Aminosalicylic Acid ABC transporter, periplasmatic, no gene assigned.
- N-Acetylisoniazid [cytoplasm] + ATP [cytoplasm] + H2O [cytoplasm] -> N-Acetylisoniazid [periplasm] + ADP [cytoplasm] + H+ [cytoplasm] + phosphate [cytoplasm]. N-Acetylisoniazid ABC transporter, periplasmatic, no gene assigned.
- benzoate [periplasm] <-> benzoate [cytoplasm]. Benzoate Transport (Diffusion), periplasmatic, no gene assigned.
- ATP [cytoplasm] + H2O [cytoplasm] + Isoniazid [periplasm] -> ADP [cytoplasm] + H+ [cytoplasm] + Isoniazid [cytoplasm] + phosphate [cytoplasm]. Isoniazid ABC transporter, periplasmatic, no gene assigned.
- mucolactone [extracellular] <-> mucolactone [periplasm]. Mucolactone diffusion extracellular to periplasm, no gene assigned.
- H+ [periplasm] + mucolactone [periplasm] <-> H+ [cytoplasm] + mucolactone [cytoplasm]. Mucolactone transport in via proton symport reversible periplasmatic, no gene assigned.
- H+ [periplasm] + Trimethylamine N-oxide [periplasm] <-> H+ [cytoplasm] + Trimethylamine N-oxide [cytoplasm]. Trimethylamine N-oxide transport via proton symport, reversible, periplasmatic, no gene assigned.